adenine and adenosine salvage III in Roseicyclus elongatus
Subsystem of Roseibacterium-elongatum (paromita98/RECONSTRUCTION-OF-GENOME-SCALE-METABOLIC-MODEL), a genome-scale metabolic model of Roseicyclus elongatus. It holds 20 reactions and 3 genes.

1. Adenosine aminohydrolase (rxn01137_c0), EC 3.5.4.4
   H2O + H+ + Adenosine -> NH3 + Inosine  (cytosol)
   KEGG R01560; MetaNetX MNXR95432

2. inosine:phosphate alpha-D-ribosyltransferase (rxn01358_c0), EC 2.4.2.1
   Phosphate + Inosine <-> Ribose 1-phosphate + HYXN  (cytosol)
   Genes: NZ_CP004372_1_1656373_1657062
   KEGG R01863; MetaNetX MNXR103347

3. IMP:diphosphate phospho-D-ribosyltransferase (rxn00836_c0), EC 2.4.2.8
   PRPP + HYXN -> PPi + H+ + IMP  (cytosol)
   KEGG R01132; MetaNetX MNXR100752

4. Deoxyinosine:orthophosphate ribosyltransferase (rxn01985_c0), EC 2.4.2.2, 2.4.2.4
   Phosphate + Deoxyinosine <-> HYXN + deoxyribose-1-phosphate  (cytosol)
   Genes: NZ_CP004372_1_1656373_1657062 or NZ_CP004372_1_3514472_3513186
   KEGG R02748; MetaNetX MNXR103348

5. Deoxyguanosine:orthophosphate ribosyltransferase (rxn01446_c0), EC 2.4.2.2, 2.4.2.4
   Phosphate + Deoxyguanosine <-> Guanine + deoxyribose-1-phosphate  (cytosol)
   Genes: NZ_CP004372_1_1656373_1657062 or NZ_CP004372_1_3514472_3513186
   KEGG R01969; MetaNetX MNXR103346

6. GMP:diphosphate 5-phospho-alpha-D-ribosyltransferase (rxn00915_c0), EC 2.4.2.7
   PRPP + Guanine -> PPi + H+ + GMP  (cytosol)
   Genes: NZ_CP004372_1_111030_111539
   KEGG R01229; MetaNetX MNXR100409

7. guanosine:phosphate alpha-D-ribosyltransferase (rxn01548_c0), EC 2.4.2.1
   Phosphate + Guanosine <-> Ribose 1-phosphate + Guanine  (cytosol)
   Genes: NZ_CP004372_1_1656373_1657062
   KEGG R02147; MetaNetX MNXR103345

8. Adenosine:phosphate alpha-D-ribosyltransferase (rxn01138_c0), EC 2.4.2.1
   Phosphate + Adenosine <-> Adenine + Ribose 1-phosphate  (cytosol)
   Genes: NZ_CP004372_1_1656373_1657062
   KEGG R01561; MetaNetX MNXR103343

9. AMP:diphosphate phospho-D-ribosyltransferase (rxn00139_c0), EC 2.4.2.7
   Adenine + PRPP -> PPi + H+ + AMP  (cytosol)
   Genes: NZ_CP004372_1_111030_111539
   KEGG R00190; MetaNetX MNXR95482

10. Deoxyadenosine:orthophosphate ribosyltransferase (rxn01859_c0), EC 2.4.2.1
   Phosphate + Deoxyadenosine <-> Adenine + deoxyribose-1-phosphate  (cytosol)
   Genes: NZ_CP004372_1_1656373_1657062
   KEGG R02557; MetaNetX MNXR103344

11. deoxyuridine:orthophosphate 2-deoxy-D-ribosyltransferase (rxn01799_c0), EC 2.4.2.2, 2.4.2.4
   Phosphate + Deoxyuridine <-> Uracil + deoxyribose-1-phosphate  (cytosol)
   Genes: NZ_CP004372_1_1656373_1657062 or NZ_CP004372_1_3514472_3513186
   KEGG R02484; MetaNetX MNXR97818

12. purine-nucleoside:phosphate ribosyltransferase (rxn01684_c0), EC 2.4.2.1
   Phosphate + Nebularine <-> Ribose 1-phosphate + Purine  (cytosol)
   Genes: NZ_CP004372_1_1656373_1657062
   KEGG R08368; MetaNetX MNXR103350

13. N-Ribosylnicotinamide:orthophosphate ribosyltransferase (rxn01646_c0), EC 2.4.2.1
   Phosphate + N-Ribosylnicotinamide -> H+ + Nicotinamide + Ribose 1-phosphate  (cytosol)
   Genes: NZ_CP004372_1_1656373_1657062
   KEGG R02294; MetaNetX MNXR103048

14. Nicotinate D-ribonucleoside:orthophosphate ribosyltransferase (rxn01647_c0), EC 2.4.2.1
   Phosphate + Nicotinate D-ribonucleoside -> H+ + Ribose 1-phosphate + Niacin  (cytosol)
   Genes: NZ_CP004372_1_1656373_1657062
   KEGG R02295; MetaNetX MNXR102011

15. Xanthosine:orthophosphate ribosyltransferase (rxn01649_c0), EC 2.4.2.1
   Phosphate + Xanthosine -> Ribose 1-phosphate + XAN  (cytosol)
   Genes: NZ_CP004372_1_1656373_1657062
   KEGG R02297; MetaNetX MNXR103349

16. XMP:pyrophosphate phosphoribosyltransferase (rxn01544_c0), EC 2.4.2.8
   PRPP + XAN -> PPi + H+ + XMP  (cytosol)
   KEGG R02142; MetaNetX MNXR105243

17. Deoxyadenosine aminohydrolase (rxn01858_c0), EC 3.5.4.4
   H2O + H+ + Deoxyadenosine -> NH3 + Deoxyinosine  (cytosol)
   KEGG R02556; MetaNetX MNXR97076

18. 6-thioinosine 5'-monophosphate:diphosphate phospho-D-ribosyltransferase (rxn11765_c0), EC 2.4.2.8
   PRPP + Mercaptopurine <-> PPi + 6-Thioinosine 5'-monophosphate  (cytosol)
   KEGG R08237; MetaNetX MNXR95099

19. 6-methylthiopurine 5'-monophosphate ribonucleotide:diphosphate phospho-D-ribosyltransferase (rxn11766_c0), EC 2.4.2.8
   PRPP + 6-Methylmercaptopurine -> PPi + 6-Methylthioinosine-5'-monophosphate  (cytosol)
   KEGG R08238; MetaNetX MNXR111796

20. 6-thioguanosine monophosphate:diphosphate phospho-D-ribosyltransferase (rxn11773_c0), EC 2.4.2.8
   PRPP + Thioguanine <-> PPi + 6-Thioguanosine monophosphate  (cytosol)
   KEGG R08245; MetaNetX MNXR104799